One subsystem of EMBL GEMs Nocardia soli Y48, a genome-scale metabolic model of Nocardia soli Y48: 6 reactions and 4 genes.
The model file names no subsystems; reactions are grouped by the subsystem or pathway that their identifiers have in BiGG, VMH, KEGG or MetaCyc, so a group may be only a fragment of its pathway.

- 4-Hydroxybenzoate + ATP + CoA → AMP + Diphosphate + 4 hydroxybenoyl CoA in the cytosol. 4-hydroxybenzoate--coenzyme A ligase (EC 6.2.1.27), encoded by WP_084759699.1.
- 4-Hydroxybenzoate + Succinyl-CoA ⇌ Succinate + 4 hydroxybenoyl CoA in the cytosol. Succinyl:4-hydroxybenzoate CoA transferase, encoded by WP_071929124.1.
- 4 H+ + Succinyl-CoA + Benzoate ⇌ Succinate + Benzoyl-CoA in the cytosol. Succinyl:benzoate CoA transferase, encoded by WP_071929124.1.
- NAD+ + Benzyl alcohol ⇌ H+ + NADH + Benzaldehyde in the cytosol. Benzyl alcohol dehydrogenase (EC 1.1.1.90), encoded by WP_071928410.1 or WP_071931697.1.
- H2O + NAD+ + Benzaldehyde → 2 H+ + NADH + Benzoate in the cytosol. Benzaldehyde dehydrogenase (EC 1.2.1.29), no gene assigned.
- ATP + CoA + 4 H+ + Benzoate → AMP + Diphosphate + Benzoyl-CoA in the cytosol. Benzoate CoA ligase (EC 6.2.1.25), encoded by WP_084759699.1.

Genes: WP_084759699.1, WP_071928410.1, WP_071931697.1, WP_071929124.1

Subsystem: Aromatic Compound degradation